AGORA2 Streptococcus sobrinus TCI 13: genome-scale metabolic model of Streptococcus sobrinus TCI 13 (version 2.01)
AGORA2 reconstructs the metabolism of human-associated microbes: drafts from KBase/ModelSEED refined with the DEMETER pipeline (Heinken et al. 2023, PMID 36658342).

The model has 1004 reactions, 927 metabolites and 529 genes. Metabolites by compartment: cytosol 813, extracellular space 114.

Subsystems (reactions, genes):
- Glycerophospholipid metabolism: 158, 15
- Exchange/demand reaction: 125, 106
- Transport, extracellular: 122, 83
- Fatty acid synthesis: 77, 6
- Nucleotide interconversion: 56, 28
- Cell wall biosynthesis: 47, 21
- Glycolysis/gluconeogenesis: 28, 25
- Pyrimidine synthesis: 22, 15
- Methionine and cysteine metabolism: 21, 14
- Peptide metabolism: 18, 2
- Folate metabolism: 18, 11
- Arginine and proline metabolism: 17, 13
- Valine, leucine, and isoleucine metabolism: 16, 10
- Pyruvate metabolism: 13, 15
- Starch and sucrose metabolism: 13, 11
- Ubiquinone and other terpenoid-quinone biosynthesis: 13, 0
- NAD metabolism: 13, 12
- Pentose phosphate pathway: 12, 12
- Citric acid cycle: 11, 4
- Glycine, serine, alanine, and threonine metabolism: 11, 10
- Pyrimidine catabolism: 11, 6
- Purine synthesis: 10, 9
- Aminosugar metabolism: 10, 9
- Histidine metabolism: 10, 11
- Phenylalanine metabolism: 10, 11
- Purine catabolism: 9, 9
- Terpenoid backbone biosynthesis: 9, 1
- Tryptophan metabolism: 8, 6
- Galactose metabolism: 7, 9
- CoA synthesis: 7, 6
- Alanine and aspartate metabolism: 7, 7
- Vitamin B12 metabolism: 6, 0
- Butanoate metabolism: 5, 8
- Squalene and cholesterol synthesis: 5, 5
- Fructose and mannose metabolism: 5, 6
- Vitamin B2 metabolism: 5, 7
- Vitamin B6 metabolism: 4, 3
- Lysine metabolism: 4, 3
- Urea cycle: 4, 3
- Glutathione metabolism: 4, 4
- Drug metabolism: 4, 2
- Nucleotide salvage pathway: 3, 3
- Tetrahydrobiopterin metabolism: 3, 2
- Cholesterol metabolism: 3, 2
- Glutamate metabolism: 3, 3
- Inositol phosphate metabolism: 3, 1
- Tyrosine metabolism: 3, 5
- Unassigned: 3, 2
- Benzoate degradation: 2, 3
- Fatty acid oxidation: 2, 3
- Reactions with no subsystem: 2, 4
- Nucleotide sugar metabolism: 2, 2
- Propanoate metabolism: 2, 2
- ROS detoxification: 2, 2
- Thiamine metabolism: 2, 3
- Biotin metabolism: 1, 4
- Aminobenzoate degradation: 1, 1
- Heme synthesis: 1, 1
- tRNA Charging: 1, 1
- Miscellaneous: 1, 1
- Biosynthesis of siderophore group nonribosomal peptides: 1, 1
- Glyoxylate and dicarboxylate metabolism: 1, 1
- Oxidative phosphorylation: 1, 1
- Plant polysaccharide degradation: 1, 1
- Lipoate metabolism: 1, 1
- Lipopolysaccharide biosynthesis: 1, 1
- Others: 1, 1
- Sulfur metabolism: 1, 2
- Bile acid synthesis: 1, 0